Shewanella_SEED_model (YongNie-PKU/GSMM-models), a genome-scale metabolic model of an organism or community that the file does not name: subsystems with one or two reactions
The model file names no subsystems; reactions are grouped by the subsystem or pathway that their identifiers have in BiGG, VMH, KEGG or MetaCyc, so a group may be only a fragment of its pathway.

1. Isochorismate pyruvate-hydrolase, EC 3.3.2.1
   H2O + Isochorismate -> Pyruvate + 2,3-Dihydroxy-2,3-dihydrobenzoate  (cytosol_0)
   Genes: AAN53838.1
Subsystem: Biosynthesis of siderophore group nonribosomal peptides

1. S ribosylhomocysteine lyase, EC 4.4.1.21
   S-Ribosylhomocysteine -> Homocysteine + 4-5-dihydroxy-2-3-pentanedione  (cytosol_0)
   Genes: AAN54172.1
Subsystem: S-adenosyl-L-methionine cycle I

1. cyclohexane 1 2 dione acylhydrolase decyclizing, EC 3.7.1.11
   H+ + 6-Oxohexanoate <-> H2O + Cyclohexan-1,2-dione  (cytosol_0)
   Genes: AAN54725.1
2. Cyclohexylamine:oxygen oxidoreductase (deaminating), EC 1.4.3.12
   H2O + O2 + Cyclohexanamine <-> NH3 + H2O2 + Cyclohexanone  (cytosol_0)
   Genes: AAN54406.1
Subsystem: Caprolactam degradation

1. Guanosine aminohydrolase, EC 3.5.4.15
   H2O + H+ + Guanosine <-> NH3 + Xanthosine  (cytosol_0)
   Genes: AAN55114.1
Subsystem: superpathway of purines degradation in plants

1. Spermidine putrescine 4 aminobutyltransferase propane 1 3 diamine forming, EC 2.5.1.44, 2.5.1.45
   Putrescine + Spermidine <-> 1,3-Propanediamine + Homospermidine  (cytosol_0)
   Genes: AAN57030.1
Subsystem: homospermidine biosynthesis

1. sn glycerol 3 phosphate ubiquinone 8 oxidoreductase, EC 1.1.5.3, 1.1.99.5
   Glycerol-3-phosphate + Ubiquinone-8 -> Glycerone-phosphate + Ubiquinol-8  (cytosol_0)
   Genes: AAN54052.1
2. anaerobic glycerol 3 phosphate dehydrogenase, EC 1.1.5.3, 1.1.99.5
   Glycerol-3-phosphate + 2-Demethylmenaquinone 8 -> Glycerone-phosphate + 2-Demethylmenaquinol 8  (cytosol_0)
   Genes: AAN54052.1
Subsystem: glycerol-3-phosphate to cytochrome bo oxidase electron transfer

1. diphosphate phosphohydrolase, EC 3.6.1.1
   H2O + PPi -> 2 Phosphate + H+  (cytosol_0)
   Genes: AAN57162.1
Subsystem: (aminomethyl)phosphonate degradation

1. ATP selenate adenylyltransferase, EC 2.7.7.4
   ATP + Selenate <-> PPi + H+ + Adenylylselenate  (cytosol_0)
   Genes: AAN56267.1
2. ATP:selenide, water phosphotransferase, EC 2.7.9.3
   H2O + ATP + Selenide <-> Phosphate + AMP + 2 H+ + Selenophosphate  (cytosol_0)
   Genes: AAN53283.1
Subsystem: Selenocompound metabolism

1. cis 2 Chloro 4 carboxymethylenebut 2 en 1 4 olide cis trans isomerase, EC 5.2.1.10
   cis-2-Chlorodienelactone <-> trans-2-Chlorodienelactone  (cytosol_0)
   Genes: AAN54726.1
Subsystem: Chlorocyclohexane and chlorobenzene degradation

1. Kievitone-hydrate hydro-lyase, EC 4.2.1.95
   Kievitone hydrate <-> H2O + Kievitone  (cytosol_0)
   Genes: AAN53514.1
Subsystem: kievitone detoxification

1. Putrescine:putrescine 4-aminobutyltransferase (ammonia-forming), EC 2.5.1.44
   2 Putrescine <-> NH3 + Homospermidine  (cytosol_0)
   Genes: AAN57030.1
Subsystem: Tropane, piperidine and pyridine alkaloid biosynthesis

1. CTP:ethanolamine-phosphate cytidylyltransferase, EC 2.7.7.14
   CTP + Ciliatine <-> PPi + H+ + CMPciliatine  (cytosol_0)
   Genes: AAN54241.1
Subsystem: Phosphonate and phosphinate metabolism

1. rxn03872, EC 3.1.2.-, 3.7.1.21
   H2O + 6-Oxo-2-hydroxycyclohexane-1-carboxyl-CoA <-> H+ + 3-Hydroxypimelyl-CoA  (cytosol_0)
   Genes: AAN55102.1 or AAN53076.1
Subsystem: anaerobic aromatic compound degradation (Thauera aromatica)

1. galactarate hydro lyase 5 dehydro 4 deoxy D glucarate forming, EC 4.2.1.42
   D-Mucic acid -> H2O + 5-Dehydro-4-deoxy-D-glucarate  (cytosol_0)
   Genes: AAN56188.1 or AAN56167.1 or AAN57645.1
2. rxn07493, EC 2.7.7.-, 2.7.7.69
   Phosphate + H+ + GDP-L-galactose <-> GDP + L-Galactose 1-phosphate  (cytosol_0)
   Genes: AFV73526.1
Subsystem: Ascorbate and aldarate metabolism

1. N D 1 carboxyethyl beta alanine NAD plus oxidoreductase beta alanine forming, EC 1.5.1.26
   H2O + NAD + beta-Alanopine <-> NADH + Pyruvate + H+ + beta-Alanine  (cytosol_0)
   Genes: AAN56632.1
Subsystem: pyruvate fermentation to opines

1. 3S citryl CoA oxaloacetate lyase acetyl CoA forming, EC 4.1.3.34
   (3S)-Citryl-CoA <-> Acetyl-CoA + Oxaloacetate + H+  (cytosol_0)
   Genes: AAN55644.1
2. Succinate:(acceptor) oxidoreductase, EC 1.3.99.1
   Fumarate + FADH2 -> FAD + Succinate + H+  (cytosol_0)
   Genes: AAN54978.1 or AFV73538.1 or (AAN54979.1 and AAN54980.1 and unknown gene) or AAN53481.1
Subsystem: Carbon fixation pathways in prokaryotes

1. rxn07312, EC 2.1.1.41
   S-Adenosyl-L-methionine + Cycloartenol <-> S-Adenosyl-homocysteine + H+ + 24-Methylenecycloartanol  (cytosol_0)
   Genes: AAN54400.1
2. S-Adenosyl-L-methionine:zymosterol C-methyltransferase, EC 2.1.1.41
   S-Adenosyl-L-methionine + Zymosterol <-> S-Adenosyl-homocysteine + H+ + Fecosterol  (cytosol_0)
   Genes: AAN54400.1
Subsystem: Steroid biosynthesis

1. (5-Glutamyl)-peptide:amino-acid 5-glutamyltransferase, EC 2.3.2.2
   L-Glutamate + L-3-Cyanoalanine <-> H2O + gamma-Glutamyl-beta-cyanoalanine  (cytosol_0)
   Genes: AAN55003.1 or AAN53817.2
2. (Z)-phenylacetaldehyde-oxime hydro-lyase, EC 4.99.1.7
   (Z)-Phenylacetaldehyde oxime <-> H2O + Benzyl cyanide  (cytosol_0)
   Genes: AAN56891.1
Subsystem: Cyanoamino acid metabolism

1. Sphingomyelin cholinephosphohydrolase, EC 3.1.4.12
   H2O + Sphingomyelin <-> H+ + Ceramide + Phosphocholine  (cytosol_0)
   Genes: AAN56556.1
Subsystem: Sphingolipid metabolism

1. ATP 3 dephospho CoA 5 triphosphoribosyltransferase, EC 2.4.2.52, 2.7.8.25
   ATP + Dephospho-CoA <-> Adenine + 2'-(5''-triphosphoribosyl)-3'-dephospho-CoA  (cytosol_0)
   Genes: AAN55785.1
Subsystem: citrate lyase activation

1. acyl CoA sn glycerol 3 phosphate 1 O acyltransferase, EC 2.3.1.15
   Glycerol-3-phosphate + strcoa -> CoA + 1-octadecanoyl-sn-glycerol 3-phosphate  (cytosol_0)
   Genes: AAN57562.1
Subsystem: superpathway of phospholipid biosynthesis I (bacteria)

1. rxn03762, EC 2.5.1.66
   L-Arginine + Glyceraldehyde3-phosphate <-> Phosphate + H+ + L-N2-(2-Carboxyethyl)arginine  (cytosol_0)
   Genes: AAN56922.1
Subsystem: Clavulanic acid biosynthesis

1. Glutathione: 15-HPETE oxidoreductase, EC 1.11.1.9
   2 GSH + 15(S)-HPETE <-> H2O + Oxidized glutathione + 15(S)-HETE  (cytosol_0)
   Genes: AAN56347.1 or AAN54620.1
2. Glutathione: 5-HPETE oxidoreductase, EC 1.11.1.9
   2 GSH + 5(S)-HPETE <-> H2O + Oxidized glutathione + 5-HETE  (cytosol_0)
   Genes: AAN54620.1 or AAN56347.1
Subsystem: Arachidonic acid metabolism

1. S Adenosyl L methionine 16 methoxy 2 3 dihydro 3 hydroxytabersonine N methyltransferase, EC 2.1.1.99
   S-Adenosyl-L-methionine + 16-Methoxy-2,3-dihydro-3-hydroxytabersonine <-> S-Adenosyl-homocysteine + H+ + Deacetoxyvindoline  (cytosol_0)
   Genes: AAN53946.1
Subsystem: Indole alkaloid biosynthesis

1. ornithine racemase, EC 5.1.1.10, 5.1.1.12, 5.1.1.9
   Ornithine <-> D-Ornithine  (cytosol_0)
   Genes: AAN53108.1 or AAN56095.2
2. arginine racemase, EC 5.1.1.9
   L-Arginine <-> D-Arginine  (cytosol_0)
   Genes: AAN53108.1 or AAN56095.2
Subsystem: D-Arginine and D-ornithine metabolism

1. Superoxide:superoxide oxidoreductase, EC 1.15.1.1
   2 H+ + 2 O2- -> O2 + H2O2  (cytosol_0)
   Genes: AAN55897.1
Subsystem: superoxide radicals degradation

1. GTP 7,8-8,9-dihydrolase, EC 3.5.4.16
   H2O + GTP -> Formate + H+ + 7,8-Dihydroneopterin 3'-triphosphate  (cytosol_0)
   Genes: AAN57225.1
2. 1,4-dihydroxy-2-naphthoate octaprenyltransferase, EC 2.5.1.74
   Farnesylfarnesylgeraniol + 1-4-Dihydroxy-2-naphthoate -> PPi + 2-Demethylmenaquinol 8 + CO2  (cytosol_0)
   Genes: unknown gene
Subsystem: superpathway of chorismate metabolism

1. rxn03921, EC 1.2.1.-
   H2O + NAD + 1-Hydroxy-2-naphthaldehyde <-> NADH + 2 H+ + 1-Hydroxy-2-naphthoate  (cytosol_0)
   Genes: AAN56078.1
2. 2 formylbenzoate NAD plus oxidoreductase, EC 1.2.1.78
   H2O + NAD + o-Formylbenzoic acid <-> NADH + 2 H+ + Phthalate  (cytosol_0)
   Genes: AAN56078.1
Subsystem: Polycyclic aromatic hydrocarbon degradation

1. ammonia NAD plus oxidoreductase, EC 1.7.1.10, 1.7.99.1
   H2O + NAD + NH3 <-> NADH + 2 H+ + Hydroxylamine  (cytosol_0)
   Genes: AAN54428.1
2. ammonia:ferricytochrome-c oxidoreductase, EC 1.7.2.2
   2 H2O + NH3 + 6 Cytochrome c3+ <-> 8 H+ + Nitrite + 6 Cytochrome c2+  (cytosol_0)
   Genes: AAN56954.1
Subsystem: Nitrogen metabolism

1. Acetoin racemase, EC 5.1.2.4
   ACTN <-> (S)-Acetoin  (cytosol_0)
   Genes: AAN53377.1
2. Acetoacetate:CoA ligase (AMP-forming), EC 6.2.1.16
   ATP + CoA + Acetoacetate -> PPi + AMP + H+ + Acetoacetyl-CoA  (cytosol_0)
   Genes: (AAN55022.1 or AAN53162.2 or AAN56649.1 or AAN55611.1 or AAN53440.1) and AFV73537.1
Subsystem: Butanoate metabolism

1. Farnesyl diphosphate Isopentenyl diphosphate farnesyl cistransferase, EC 2.5.1.-
   Isopentenyldiphosphate + Farnesyldiphosphate -> PPi + H+ + trans,trans,cis-Geranylgeranyl diphosphate  (cytosol_0)
   Genes: AAN54688.1
Subsystem: rubber biosynthesis

1. heptosyltransferase I (LPS core synthesis), EC 2.4.-.-
   kdo2-lipid a + ADP-L-glycero-D-manno-heptose + 3 H+ -> ADP + heptosyl-kdo2-lipidA  (cytosol_0)
   Genes: unknown gene
2. heptosyltransferase II (LPS core synthesis), EC 2.-.-.-
   ADP-L-glycero-D-manno-heptose + heptosyl-kdo2-lipidA <-> ADP + heptosyl-heptosyl-kdo2-lipidA  (cytosol_0)
   Genes: AAN57637.1
Subsystem: Lipid A-core biosynthesis (E. coli K-12)

1. dimethylallyl-diphosphate:leachianone-G 2''-dimethylallyltransferase, EC 2.5.1.71
   DMAPP + Leachianone G <-> PPi + H+ + Sophoraflavanone G  (cytosol_0)
   Genes: AAN53680.1
2. dimethylallyl-diphosphate:naringenin 8-dimethylallyltransferase, EC 2.5.1.70
   DMAPP + Naringenin <-> PPi + H+ + Flavaprenin  (cytosol_0)
   Genes: AAN54961.1
Subsystem: sophoraflavanone G biosynthesis

1. S-(hydroxymethyl)glutathione:NADP+ oxidoreductase, EC 1.1.1.284
   NADP + S-(Hydroxymethyl)glutathione <-> NADPH + H+ + S-Formylglutathione  (cytosol_0)
   Genes: AAN53077.1 or AAN55101.1
Subsystem: formaldehyde oxidation II (glutathione-dependent)

1. rxn11040, EC 1.1.1.343, 1.1.1.44
   NAD + 6-Phospho-D-gluconate <-> NADH + CO2 + D-Ribulose5-phosphate  (cytosol_0)
   Genes: AAN54953.1
Subsystem: heterolactic fermentation

1. CTP:N-methylethanolamine-phosphate cytidylyltransferase, EC 2.7.7.57
   CTP + N-Methylethanolamine phosphate <-> PPi + CDP-N-methylethanolamine  (cytosol_0)
   Genes: AAN56435.1
Subsystem: superpathway of phospholipid biosynthesis II (plants)

1. F1 ATPase, EC 3.6.3.14, 7.1.2.2
   ADP [cytosol_0] + Phosphate [cytosol_0] + 4 H+ [extracellular_0] <-> H2O [cytosol_0] + ATP [cytosol_0] + 3 H+ [cytosol_0]
   Genes: AAN57713.1 and AAN57706.1 and unknown genes and AAN57705.1 and AAN57708.1 and AAN57709.1 and AAN57707.1 and unknown gene
Subsystem: ATP biosynthesis

1. 6 Carboxyhexanoyl CoA L alanine C carboxyhexanoyltransferase decarboxylating, EC 2.3.1.47
   L-Alanine + H+ + Pimeloyl-CoA -> CoA + CO2 + 8-Amino-7-oxononanoate  (cytosol_0)
   Genes: AAN55767.1
2. S-Adenosyl-L-methionine:8-amino-7-oxononanoate aminotransferase, EC 2.6.1.62
   S-Adenosyl-L-methionine + 8-Amino-7-oxononanoate <-> 7-8-Diaminononanoate + S-Adenosyl-4-methylthio-2-oxobutanoate  (cytosol_0)
   Genes: AAN55769.1
Subsystem: Biotin metabolism

1. S-adenosyl-L-methionine:uroporphyrinogen-III C-methyltransferase, EC 2.1.1.107
   S-Adenosyl-L-methionine + UroporphyrinogenIII <-> S-Adenosyl-homocysteine + H+ + Precorrin 1  (cytosol_0)
   Genes: AAN56712.1
2. S-adenosyl-L-methionine:precorrin-1 C-methyltransferase, EC 2.1.1.107
   S-Adenosyl-L-methionine + Precorrin 1 <-> S-Adenosyl-homocysteine + Precorrin 2  (cytosol_0)
   Genes: AAN56712.1
Subsystem: adenosylcobalamin biosynthesis II (aerobic)

1. alanine racemase, EC 5.1.1.1
   L-Alanine <-> D-Alanine  (cytosol_0)
   Genes: AAN56891.1
2. D-AlanineD-Alanine ligase (ADP-forming), EC 6.3.2.4
   2 D-Alanine + ATP -> H+ + Phosphate + Ala-Ala + ADP  (cytosol_0)
   Genes: unknown gene
Subsystem: D-Alanine metabolism

1. D-lactate dehydrogenase, EC 1.1.-.-, 1.1.2.4, 1.1.5.-
   D-Lactate + Ubiquinone-8 -> Pyruvate + Ubiquinol-8  (cytosol_0)
   Genes: AAN54042.1
Subsystem: superpathway of methylglyoxal degradation

1. dihydronicotinamide adenine dinucleotide coenzyme Q reductase, EC 1.6.5.2, 1.6.5.3, 1.6.5.9
   NADH + H+ + Ubiquinone-8 -> NAD + Ubiquinol-8  (cytosol_0)
   Genes: AAN56508.1
2. fumarate reductase complex ie FRD involved in anaerobic respiration repressed in aerobic respiration, EC 1.3.5.1, 1.3.99.1
   Succinate + Ubiquinone-8 <-> Fumarate + Ubiquinol-8  (cytosol_0)
   Genes: AAN54979.1 or (AAN54978.1 and unknown gene and AAN53481.1 and unknown genes and AFV73538.1) or (AAN54980.1 and AAN54979.1)
Subsystem: aerobic respiration I (cytochrome c)

1. S 3 hydroxy 3 methylglutaryl CoA acetoacetate lyase acetyl CoA forming, EC 4.1.3.4
   HMG-CoA <-> Acetyl-CoA + Acetoacetate  (cytosol_0)
   Genes: AAN54945.1
2. succinyl CoA acetoacetate CoA transferase, EC 2.8.3.5
   Succinyl-CoA + Acetoacetate <-> Succinate + Acetoacetyl-CoA  (cytosol_0)
   Genes: AAN54943.1 or AAN54944.1
Subsystem: Synthesis and degradation of ketone bodies

1. (3S)-3-Hydroxyacyl-CoA:NAD+ oxidoreductase, EC 1.1.1.35
   NAD + (Hydroxymethylphenyl)succinyl-CoA <-> NADH + H+ + Benzoylsuccinyl-CoA  (cytosol_0)
   Genes: AAN56095.2 or AAN53108.1
Subsystem: Toluene degradation

1. geranylgeranyl diphosphate isopentenyl diphosphate transtransferase, EC 2.5.1.81
   Isopentenyldiphosphate + Geranylgeranyl diphosphate -> PPi + H+ + pendp  (cytosol_0)
   Genes: AAN56639.2
Subsystem: ophiobolin F biosynthesis

1. Trichloroethanol:NAD+ oxidoreductase, EC 1.1.1.1
   NADH + H+ + Chloral hydrate <-> H2O + NAD + Trichloroethanol  (cytosol_0)
   Genes: AAN55508.1 or AAN54551.1 or AAN55183.1 or AAN53079.1
Subsystem: Metabolism of xenobiotics by cytochrome P450

1. CMP N acetylneuraminate alpha N acetylneuraminyl 2 3 beta D galactoside alpha 2 8 N acetylneuraminyltransferase, EC 2.4.99.8
   CMP-N-acetylneuraminate + GM3 <-> CMP + H+ + GD3  (cytosol_0)
   Genes: AAN54587.1
Subsystem: Glycosphingolipid biosynthesis - ganglio series

1. 2-Isopentenyl-diphosphate:ATP delta2-isopentenyltransferase, EC 2.5.1.-, 2.5.1.112
   ATP + DMAPP <-> PPi + H+ + Isopentenyl-ATP  (cytosol_0)
   Genes: AAN54268.1
2. 2-Isopentenyl-diphosphate:ADP delta2-isopentenyltransferase, EC 2.5.1.-, 2.5.1.112
   ADP + DMAPP <-> PPi + H+ + Isopentenyl-ADP  (cytosol_0)
   Genes: AAN54268.1
Subsystem: Zeatin biosynthesis

1. acyl coenzyme A ligase, EC 6.2.1.3
   ATP + CoA + ocdca -> PPi + AMP + H+ + strcoa  (cytosol_0)
   Genes: AAN56649.1 or AAN55611.1 or AAN53440.1 or AAN53162.2 or AAN55022.1
2. acyl coenzyme A ligase, EC 6.2.1.3
   ATP + CoA + Myristic acid -> PPi + AMP + H+ + Myristoyl-CoA  (cytosol_0)
   Genes: AAN55022.1 or AAN53162.2 or AAN53440.1 or AAN56649.1 or AAN55611.1
Subsystem: long-chain fatty acid activation

1. rxn04658, EC 1.2.1.-
   NADPH + H+ + N2-Acetyl-L-aminoadipyl-delta-phosphate -> NADP + Phosphate + N2-Acetyl-L-aminoadipate semialdehyde  (cytosol_0)
   Genes: AAN56078.1
Subsystem: L-lysine biosynthesis V

1. isobutyryl CoA dehydrogenase, EC 1.3.8.-
   FADH2 + Methacrylyl-CoA -> FAD + H+ + Isobutyryl-CoA  (cytosol_0)
   Genes: AAN54734.1
Subsystem: L-valine degradation I

1. 2E 6E farnesyl diphosphate lyase 3E 6E alpha farnesene forming, EC 4.2.3.46
   Farnesyldiphosphate <-> PPi + H+ + alpha-Farnesene  (cytosol_0)
   Genes: AFV73571.1
Subsystem: Sesquiterpenoid and triterpenoid biosynthesis

1. biuret amidohydrolase, EC 3.5.1.84
   H2O + Biuret <-> NH3 + Allophanate  (cytosol_0)
   Genes: AAN53119.1 or AAN54134.1 or AAN55560.1
Subsystem: Atrazine degradation

1. 2 Oxoglutarate dehydrogenase complex, EC 1.2.1.M9, 1.2.4.2, 1.8.1.4
   NAD + CoA + 2-Oxoglutarate <-> NADH + CO2 + Succinyl-CoA  (cytosol_0)
   Genes: AAN54981.1 or AAN54982.1
Subsystem: superpathway of cytosolic glycolysis (plants), pyruvate dehydrogenase and TCA cycle

1. 5 fluorouridine monophosphate diphosphate phospho alpha D ribosyl transferase, EC 2.4.2.10
   PRPP + 5-FU <-> PPi + 5-Fluorouridine monophosphate  (cytosol_0)
   Genes: AAN56073.1
2. 5'-deoxy-5-fluorocytidine aminohydrolase, EC 3.5.4.5
   H2O + H+ + 5'-Deoxy-5-fluorocytidine <-> NH3 + Doxifluridine  (cytosol_0)
   Genes: AAN54845.1
Subsystem: Drug metabolism - other enzymes

1. 4-Nitrophenyl phosphate phosphohydrolase, EC 3.1.3.1, 3.1.3.2, 3.1.3.41
   H2O + 4-Nitrophenyl phosphate -> Phosphate + PNP  (cytosol_0)
   Genes: AAN53906.1 or AAN55321.1
2. 4 hydroxybenzoate carboxy lyase phenol forming, EC 4.1.1.61
   H+ + 4-Hydroxybenzoate <-> CO2 + Phenol  (cytosol_0)
   Genes: AFV73516.1
Subsystem: Aminobenzoate degradation

1. 3-mercaptopyruvate:cyanide sulfurtransferase, EC 2.8.1.2
   HCN + Mercaptopyruvate <-> Pyruvate + H+ + Thiocyanate  (cytosol_0)
   Genes: AAN55768.1
Subsystem: L-cysteine degradation III

1. D glucose 6 phosphate NADP plus 1 oxidoreductase, EC 1.1.1.363, 1.1.1.49
   NADP + D-glucose-6-phosphate <-> NADPH + H+ + 6-phospho-D-glucono-1-5-lactone  (cytosol_0)
   Genes: AAN55520.1
Subsystem: pentose phosphate pathway (oxidative branch) I

1. S adenosyl L methionine S adenosyl L methionine 3 amino 3 carboxypropyltransferase, EC 2.5.1.43
   3 S-Adenosyl-L-methionine <-> 4 H+ + 3 5-Methylthioadenosine + Nicotianamine  (cytosol_0)
   Genes: AAN55919.1
Subsystem: 2'-deoxymugineic acid phytosiderophore biosynthesis

1. D arabinose 5 phosphate aldose ketose isomerase, EC 5.3.1.13
   D-Ribulose5-phosphate -> D-Arabinose5-phosphate  (cytosol_0)
   Genes: unknown gene
Subsystem: superpathway of (Kdo)2-lipid A biosynthesis